Alternate Carbon Metabolism in an organism or community that the file does not name
Subsystem of iCTH669 (jonathanrsr/ChE-411-Project), a genome-scale metabolic model of an organism or community that the file does not name. It holds 30 reactions and 28 genes.
The model file names no subsystems; reactions are grouped by the subsystem or pathway that their identifiers have in BiGG, VMH, KEGG or MetaCyc, so a group may be only a fragment of its pathway.

reaction | equation | compartment | EC | gene rule | PMID
CLBH: Cellobiose hydrolase | CELB_c + H2O_c -> 2 D Glucose c | cytosol | 3.2.1.21 | GenBank_glycoside_hydrolase_family_3_domain_protein_Clo1313_1002 or GenBank_glycoside_hydrolase_family_2_sugar_binding_protein_Clo1313_2861 or GenBank_Beta__glucosidase_Clo1313_0820 | - Closed in the default model.
GLYTA: Glycine transaminase | 2 Oxoglutarate c + Glycine_c <-> L Glutamate c + Glyoxalate_c | cytosol | 2.6.1.4, 2.6.1.44 | GenBank_Alanine____glyoxylate_transaminase_Clo1313_1964 | -
PPM: Phosphopentomutase | Ribose 1 phosphate c <-> ribose 5 phosphate c | cytosol | 5.4.2.2, 5.4.2.7 | GenBank_phosphoglucomutase/phosphomannomutase_alpha/beta/alpha_domain_I_Clo1313_0993 or GenBank_phosphopentomutase_Clo1313_1546 | -
HPYRRx: Hydroxypyruvate reductase (NADH) | Glycerate_c + NAD_c <-> H plus c + Hydroxypyruvate_c + NADH_c | cytosol | 1.1.1.26, 1.1.1.29, 1.1.1.81 | GenBank_D__isomer_specific_2__hydroxyacid_dehydrogenase_NAD__binding_protein_Clo1313_1953 | -
G3PD2: Glycerol-3-phosphate dehydrogenase (NADP) | Glycerone phosphate c + H plus c + NADPH_c -> Glycerol 3 phosphate c + NADP_c | cytosol | 1.1.1.94 | GenBank_NAD__dependent_glycerol__3__phosphate_dehydrogenase_domain_protein_Clo1313_1192 | -
PPDOy: Propane-1,2-diol:NADP+ 1-oxidoreductase | R 1 2 Propanediol c + NADP_c <-> H plus c + L Lactaldehyde c + NADPH_c | cytosol | 1.1.1.55 | - | -
XYLK: Xylulokinase | ATP_c + D Lyxulose c <-> ADP_c + H plus c + D Xylulose5 phosphate c | cytosol | 2.7.1.17 | - | -
PPAKr: Propionate kinase | ADP_c + Propionyl phosphate c <-> Propionate_c + ATP_c | cytosol | 6.2.1.1, 6.2.1.17 | GenBank_AMP__dependent_synthetase_and_ligase_Clo1313_1686 | -
GLYK: Glycerol kinase | ATP_c + Glycerol_c -> ADP_c + Glycerol 3 phosphate c + H plus c | cytosol | 2.7.1.30 | GenBank_Carbohydrate_kinase,_FGGY__like_protein_Clo1313_0073 | -
CDGUNPD: 3,5-cyclic-nucleotide phosphodiesterase | cdiGMP_c + H2O_c <-> 5-Phosphoguanylyl(3->5)guanosine + H plus c | cytosol | 3.1.4.52 | GenBank_diguanylate_cyclase/phosphodiesterase_with_PAS/PAC_sensors_Clo1313_1813 | -
HEX7: Hexokinase (D-fructose:ATP) | ATP_c + D Fructose c -> ADP_c + D fructose 6 phosphate c + H plus c | cytosol | 2.7.1.4 | GenBank_PfkB_domain_protein_Clo1313_1832 | -
PACCOAL: Phenylacetate-CoA ligase | ATP_c + CoA_c + PACT_c -> AMP_c + H plus c + Phenylacetyl CoA c + PPi_c | cytosol | 6.2.1.30 | GenBank_Phenylacetate____CoA_ligase_Clo1313_1614 or GenBank_Phenylacetate____CoA_ligase_Clo1313_0380 | -
PFK_2: Phosphofructokinase (tagatose, ATP) | ATP_c + D Tagatose 6 phosphate c -> ADP_c + H plus c + D Tagatose 1 6 biphosphate c | cytosol | 2.7.1.11, 2.7.1.56, 2.7.1.144 | GenBank_1__phosphofructokinase_Clo1313_2627 | -
TGBPA: Tagatose-bisphosphate aldolase | D Tagatose 1 6 biphosphate c -> Glycerone phosphate c + Glyceraldehyde3 phosphate c | cytosol | 4.1.2.40 | GenBank_fructose__1,6__bisphosphate_aldolase,_class_II_Clo1313_1875 | -
FCLK: L-fuculokinase | ATP_c + L Fucose c -> ADP_c + L Fuculose1 phosphate c + H plus c | cytosol | 2.7.1.51 | - | -
FCLPA: L-fuculose 1-phosphate aldolase | L Fuculose1 phosphate c -> Glycerone phosphate c + L Lactaldehyde c | cytosol | 4.1.2.17 | GenBank_class_II_aldolase/adducin_family_protein_Clo1313_1907 | -
PMANM: Phosphomannomutase | D mannose 6 phosphate c <-> D Mannose1 phosphate c | cytosol | 5.4.2.8 | GenBank_Nucleotidyl_transferase_Clo1313_2633 or GenBank_Nucleotidyl_transferase_Clo1313_1134 | -
AGDC: N-acetylglucosamine-6-phosphate deacetylase | N Acetyl D glucosamine 6 phosphate c + H2O_c -> Acetate_c + D Glucosamine phosphate c | cytosol | 3.5.1.25 | GenBank_N__acetylglucosamine__6__phosphate_deacetylase_Clo1313_2853 | -
PPM2: Phosphopentomutase 2 (deoxyribose) | deoxyribose 1 phosphate c <-> deoxyribose 5 phosphate c | cytosol | 5.4.2.7 | GenBank_phosphopentomutase_Clo1313_1546 | -
DRPA: Deoxyribose-phosphate aldolase | deoxyribose 5 phosphate c -> Acetaldehyde_c + Glyceraldehyde3 phosphate c | cytosol | 4.1.2.4 | GenBank_deoxyribose__phosphate_aldolase_Clo1313_2615 or GenBank_deoxyribose__phosphate_aldolase_Clo1313_2349 or GenBank_1__phosphofructokinase_Clo1313_2627 | -
ALDD2x: Aldehyde dehydrogenase (acetaldehyde, NAD) | Acetaldehyde_c + H2O_c + NAD_c -> Acetate_c + 2 H plus c + NADH_c | cytosol | 1.2.1.3, 1.2.1.5 | GenBank_Aldehyde_Dehydrogenase_Clo1313_2911 | -
LACZ: B-galactosidase | H2O_c + LACT_c -> Galactose_c + D Glucose c | cytosol | 3.2.1.23, 3.2.1.108 | GenBank_glycoside_hydrolase_family_2_sugar_binding_protein_Clo1313_2861 | -
PGMT: Phosphoglucomutase | Glucose 1 phosphate c <-> D glucose 6 phosphate c | cytosol | 5.4.2.2, 5.4.2.5 | GenBank_phosphoglucomutase/phosphomannomutase_alpha/beta/alpha_domain_I_Clo1313_0993 | -
MMCD: Methylmalonyl-CoA decarboxylase (Sodium) | H plus e [extracellular space] + D methylmalonyl CoA c [cytosol] -> CO2_c [cytosol] + Propionyl CoA c [cytosol] | several | 4.1.1.41 | GenBank_sodium_ion__translocating_decarboxylase,_beta_subunit_Clo1313_1712 | -
PTA2: Phosphate acetyltransferase | Phosphate_c + Propionyl CoA c <-> CoA_c + Propionyl phosphate c | cytosol | 2.3.1.8 | GenBank_phosphate_acetyltransferase_Clo1313_1185 | -
OBTFL: 2-Oxobutanoate formate lyase | 2 Oxobutyrate c + CoA_c <-> Formate_c + Propionyl CoA c | cytosol | 2.3.1.54 | GenBank_formate_acetyltransferase_Clo1313_1717 | -
MCITS: 2-methylcitrate synthase | H2O_c + Oxaloacetate_c + Propionyl CoA c -> 2 Methylcitrate c + CoA_c + H plus c | cytosol | 2.3.3.5 | GenBank_Citrate_synthase_Clo1313_0578 | -
VOR2b: 3-methyl-2-oxobutanoate dehydrogenase (ferredoxin) | 3 Methyl 2 oxobutanoate c + CoA_c + 2 Oxidizedferredoxin_c -> CO2_c + 2 Reducedferredoxin_c + H plus c + Isobutyryl CoA c | cytosol | 1.2.7.7 | GenBank_pyruvate_flavodoxin/ferredoxin_oxidoreductase_domain_protein_Clo1313_1354 | -
VOR1b: 4-methyl-2-oxopentaoate dehydrogenase (ferredoxin) | 4MOP_c + CoA_c + 2 Oxidizedferredoxin_c -> CO2_c + 2 Reducedferredoxin_c + H plus c + Isovaleryl CoA c | cytosol | 1.2.7.7 | GenBank_pyruvate_flavodoxin/ferredoxin_oxidoreductase_domain_protein_Clo1313_1354 | -
VOR3b: 3-methyl-2-oxobutanoate dehydrogenase (ferredoxin) | 3MOP_c + CoA_c + 2 Oxidizedferredoxin_c -> 2 Methylbutyryl CoA c + CO2_c + 2 Reducedferredoxin_c + H plus c | cytosol | 1.2.7.7 | GenBank_pyruvate_flavodoxin/ferredoxin_oxidoreductase_domain_protein_Clo1313_1354 | -